One subsystem of AGORA2 Klebsiella pneumoniae UHKPC57, a genome-scale metabolic model of Klebsiella pneumoniae UHKPC57, version 2.01: 213 reactions and 91 genes (part 1 of 2).
Reactions are grouped by the subsystem they have in other AGORA2 strains.

1. 2-Acyl-1-(1-alkenyl)-sn-glycero-3-phosphate hydrolase
   2-Acyl-1-(1-Alkenyl)-Sn-Glycero-3-Phosphate + H2O ⇌ 1-Alkenyl-2-acylglycerol + 2 H+ + phosphate  (cytoplasm)
   Genes: WP_002911505.1

2. CDPcholine:1-alkenyl-2-acylglycerol cholinephosphotransferase
   1-Alkenyl-2-acylglycerol + CDPcholine ⇌ Choline plasmalogen + CMP + H+  (cytoplasm)
   Genes: WP_020324351.1

3. Acetyl-CoA:1-alkyl-sn-glycero-3-phosphate 2-O-acetyltransferase
   1-alkyl-sn-glycerol 3-phosphate(1-) + Acetyl-CoA + H+ ⇌ 2-Acetyl-1-alkyl-sn-glycero-3-phosphate + CoA  (cytoplasm)
   Genes: WP_004179410.1 or HK60_RS15535 or HK60_RS03405 or WP_002902981.1

4. 14-methyl-hexa-decanoyl-ACP[acyl-carrier-protein] transferase, EC 2.3.1.180
   14-methyl-hexa-decanoyl-ACP + CoA ⇌ acyl carrier protein + fa12coa,Anteiso-C17:0 CoA Anteisoheptadecanoyl-CoA  (cytoplasm)
   Genes: HK60_RS09345 or WP_004179326.1 or HK60_RS10560

5. 2-methylbutanoyl-CoA[acyl-carrier-protein] transferase, EC 2.3.1.180
   2-methylbutanoyl-CoA(4-) + acyl carrier protein ⇌ 2-methylbutanoyl-ACP,2-methylbutyryl-ACP + CoA  (cytoplasm)
   Genes: HK60_RS10560 or WP_004179326.1 or HK60_RS09345

6. 12-methyl-tetra-decanoyl-ACP[acyl-carrier-protein] transferase, EC 2.3.1.180
   12-methyl-tetra-decanoyl-ACP + CoA ⇌ acyl carrier protein + fa4coa,Anteiso-C15:0 CoA Anteisopentadecanoyl-CoA  (cytoplasm)
   Genes: HK60_RS10560 or WP_004179326.1 or HK60_RS09345

7. 2-methylpropionyl-CoA[acyl-carrier-protein] transferase, EC 2.3.1.180
   acyl carrier protein + isobutyryl-CoA(4-) ⇌ 2-methylpropionyl-ACP,isobutyryl-ACP + CoA  (cytoplasm)
   Genes: HK60_RS09345 or HK60_RS10560 or WP_004179326.1

8. 14-methyl-pentadecanoyl-ACP[acyl-carrier-protein] transferase, EC 2.3.1.180
   14-methyl-pentadecanoyl-ACP + CoA ⇌ acyl carrier protein + fa6coa,Iso-C16:0 CoA Isohexadecanoyl-CoA  (cytoplasm)
   Genes: HK60_RS09345 or WP_004179326.1 or HK60_RS10560

9. 15-methyl-hexa-decanoyl-ACP[acyl-carrier-protein] transferase, EC 2.3.1.180
   15-methyl-hexa-decanoyl-ACP + CoA ⇌ acyl carrier protein + fa11coa, Iso-C17:0 CoA Isoheptadecanoyl-CoA  (cytoplasm)
   Genes: HK60_RS09345 or HK60_RS10560 or WP_004179326.1

10. 13-methyl-tetra-decanoyl-ACP[acyl-carrier-protein] transferase, EC 2.3.1.180
   13-methyl-tetra-decanoyl-ACP + CoA ⇌ acyl carrier protein + fa3coa,Iso-C15:0 CoA Isopentadecanoyl-CoA  (cytoplasm)
   Genes: HK60_RS09345 or WP_004179326.1 or HK60_RS10560

11. 12-methyl-tridecanoyl-ACP[acyl-carrier-protein] transferase, EC 2.3.1.180
   12-methyl-tridecanoyl-ACP + CoA ⇌ acyl carrier protein + fa1coa,Iso-C14:0 CoA Isotetradecanoyl-CoA  (cytoplasm)
   Genes: WP_004179326.1 or HK60_RS10560 or HK60_RS09345

12. 3-methylbutanoyl-CoA[acyl-carrier-protein] transferase, EC 2.3.1.180
   acyl carrier protein + Isovaleryl-CoA ⇌ 3-methylbutanoyl-ACP,isovaleryl-ACP + CoA  (cytoplasm)
   Genes: HK60_RS10560 or WP_004179326.1 or HK60_RS09345

13. hexadecanoyl-ACP[acyl-carrier-protein] transferase, EC 2.3.1.180
   CoA + Palmitoyl-ACP (n-C16:0ACP) ⇌ acyl carrier protein + Palmitoyl-CoA (n-C16:0CoA)  (cytoplasm)
   Genes: WP_004179326.1 or HK60_RS10560 or HK60_RS09345

14. stearyl-ACP[acyl-carrier-protein] transferase, EC 2.3.1.180
   CoA + Octadecanoyl-ACP (n-C18:0ACP) ⇌ acyl carrier protein + Stearoyl-CoA (n-C18:0CoA)  (cytoplasm)
   Genes: HK60_RS09345 or HK60_RS10560 or WP_004179326.1

15. tetradecanoyl-ACP[acyl-carrier-protein] transferase, EC 2.3.1.180
   CoA + Myristoyl-ACP (n-C14:0ACP) ⇌ acyl carrier protein + Tetradecanoyl-CoA (n-C14:0CoA)  (cytoplasm)
   Genes: HK60_RS09345 or HK60_RS10560 or WP_004179326.1

16. myristoyl-1-acylglycerol-3-phosphate O-acyltransferase, EC 2.3.1.51
   1-tetradecanoyl-sn-glycerol 3-phosphate + Tetradecanoyl-CoA (n-C14:0CoA) → CoA + 1,2-ditetradecanoyl-sn-glycerol 3-phosphate  (cytoplasm)
   Genes: WP_002916826.1 or HK60_RS12850

17. CDP-diacylglycerol synthetase (n-C14:0), EC 2.7.7.41
   CTP + H+ + 1,2-ditetradecanoyl-sn-glycerol 3-phosphate → CDP-1,2-ditetradecanoylglycerol + Diphosphate  (cytoplasm)
   Genes: WP_002889318.1 or HK60_RS00995

18. CDP-Diacylglycerol pyrophostatase (n-C14:0), EC 3.6.1.26
   CDP-1,2-ditetradecanoylglycerol + H2O → CMP + 2 H+ + 1,2-ditetradecanoyl-sn-glycerol 3-phosphate  (cytoplasm)
   Genes: HK60_RS24035

19. Phosphatidylglycerol synthase (n-C14:0), EC 2.7.8.5
   CDP-1,2-ditetradecanoylglycerol + Glycerol 3-phosphate → CMP + H+ + Phosphatidylglycerophosphate (ditetradecanoyl, n-C14:0)  (cytoplasm)
   Genes: HK60_RS21930 or WP_004141115.1

20. phosphatidylglycerol phosphate phosphatase (n-C14:0), EC 3.1.3.27
   H2O + Phosphatidylglycerophosphate (ditetradecanoyl, n-C14:0) → Phosphatidylglycerol (ditetradecanoyl, n-C14:0) + phosphate  (cytoplasm)
   Genes: HK60_RS16325 or WP_004178738.1 or HK60_RS03705 or WP_002901779.1

21. myristoyl-cardiolipin synthase, EC 2.7.8.-
   2 Phosphatidylglycerol (ditetradecanoyl, n-C14:0) ⇌ cardiolipin (tetratetradecanoyl, n-C14:0) + Glycerol  (cytoplasm)
   Genes: HK60_RS04445 or HK60_RS25550

22. palmitoyl-cardiolipin synthase, EC 2.7.8.-
   2 Phosphatidylglycerol (dihexadecanoyl, n-C16:0) ⇌ cardiolipin (tetrahexadecanoyl, n-C16:0) + Glycerol  (cytoplasm)
   Genes: HK60_RS04445 or HK60_RS25550

23. stearoyl-cardiolipin synthase, EC 2.7.8.-
   2 Phosphatidylglycerol (dioctadecanoyl, n-C18:0) ⇌ cardiolipin (tetraoctadecanoyl, n-C18:0) + Glycerol  (cytoplasm)
   Genes: HK60_RS25550 or HK60_RS04445

24. anteisopentadecanoyl-cardiolipin synthase, EC 2.7.8.-
   2 Phosphatidylglycerol (12-methyl-tetradecanoyl, anteiso-C15) ⇌ cardiolipin (12-methyl-tetradecanoyl, anteiso-C15) + Glycerol  (cytoplasm)
   Genes: HK60_RS04445 or HK60_RS25550

25. anteisoheptadecanoyl-cardiolipin synthase, EC 2.7.8.-
   2 Phosphatidylglycerol (14-methyl-hexadecanoyl, anteiso-C17) ⇌ cardiolipin (14-methyl-hexadecanoyl, anteiso-C17) + Glycerol  (cytoplasm)
   Genes: HK60_RS25550 or HK60_RS04445

26. isotetradecanoyl-cardiolipin synthase, EC 2.7.8.-
   2 Phosphatidylglycerol (12-methyltridecanoyl, iso-C14) ⇌ cardiolipin (12-methyl-tridecanoyl, iso-C14) + Glycerol  (cytoplasm)
   Genes: HK60_RS04445 or HK60_RS25550

27. isopentadecanoyl-cardiolipin synthase, EC 2.7.8.-
   2 Phosphatidylglycerol (13-methyltetradecanoyl, iso-C15) ⇌ cardiolipin (13-methyl-tetradecanoyl, iso-C15) + Glycerol  (cytoplasm)
   Genes: HK60_RS04445 or HK60_RS25550

28. isohexadecanoyl-cardiolipin synthase, EC 2.7.8.-
   2 Phosphatidylglycerol (14-methylpentadecanoyl, iso-C16) ⇌ cardiolipin (14-methyl-pentadecanoyl, iso-C16) + Glycerol  (cytoplasm)
   Genes: HK60_RS04445 or HK60_RS25550

29. isoheptadecanoyl-cardiolipin synthase, EC 2.7.8.-
   2 Phosphatidylglycerol (15-methyl-hexadecanoyl, iso-C17) ⇌ cardiolipin (15-methyl-hexadecanoyl, iso-C17) + Glycerol  (cytoplasm)
   Genes: HK60_RS04445 or HK60_RS25550

30. Glycerol dehydratase, EC 4.2.1.30
   Glycerol → 3-Hydroxypropanal + H2O  (cytoplasm)
   Genes: WP_020325071.1 or WP_002917670.1 or WP_020325087.1

31. Glycerol dehydrogenase, EC 1.1.1.6
   Glycerol + NAD+ → glycerone + H+ + NADH  (cytoplasm)
   Genes: HK60_RS03235 or HK60_RS18485 or HK60_RS02025 or WP_004146274.1 or WP_002917681.1 or HK60_RS03235 or HK60_RS18485 or WP_004146274.1 or WP_002917681.1 or HK60_RS02025

32. dihydroxyacetone kinase, EC 2.7.1.29
   ATP + glycerone → ADP + Dihydroxyacetone phosphate + H+  (cytoplasm)
   Genes: HK60_RS02000

33. Alkaline Phosphatase, EC 3.1.3.1
   Dihydroxyacetone phosphate + H2O → glycerone + phosphate  (cytoplasm)
   Genes: HK60_RS16100 or WP_020806146.1 or WP_002902516.1 or WP_004151530.1 or WP_004212174.1

34. Glycerol-3-Phosphate Dehydrogenase (NAD), EC 1.1.1.94
   Glycerol 3-phosphate + NAD+ ⇌ Dihydroxyacetone phosphate + H+ + NADH  (cytoplasm)
   Genes: HK60_RS24315 or HK60_RS24315

35. Acyl-CoA:glycerone-phosphate O-acyltransferase
   Acyl coenzyme A + Dihydroxyacetone phosphate ⇌ 1-acylglycerone 3-phosphate(2-) + CoA + H+  (cytoplasm)
   Genes: WP_004146576.1 or HK60_RS21730

36. Glycerol hydro-lyase, EC 4.2.1.30
   Glycerol ⇌ H2O + (S)-lactaldehyde  (cytoplasm)
   Genes: WP_020325071.1 or WP_002917670.1 or WP_020325087.1

37. Glycerol Kinase, EC 2.7.1.30
   ATP + Glycerol → ADP + Glycerol 3-phosphate + H+  (cytoplasm)
   Genes: HK60_RS24015 or WP_002922944.1

38. glycerol-3-phosphate acyltransferase (C12:0), EC 2.3.1.15
   Dodecanoyl-ACP (n-C12:0ACP) + Glycerol 3-phosphate → 1-acyl-sn-glycerol 3-phosphate(2-) + acyl carrier protein  (cytoplasm)
   Genes: HK60_RS06860 or WP_004144530.1 or (HK60_RS0127555 and HK60_RS12705)

39. 1-tetradecanoyl-sn-glycerol 3-phosphate O-acyltransferase (n-C12:0), EC 2.3.1.51
   1-acyl-sn-glycerol 3-phosphate(2-) + Dodecanoyl-ACP (n-C12:0ACP) → acyl carrier protein + 1,2-didodecanoyl-sn-glycerol 3-phosphate  (cytoplasm)
   Genes: HK60_RS12850 or WP_002916826.1

40. CDP-diacylglycerol synthetase (n-C12:0), EC 2.7.7.41
   CTP + H+ + 1,2-didodecanoyl-sn-glycerol 3-phosphate → CDP-1,2-didodecanoylglycerol + Diphosphate  (cytoplasm)
   Genes: WP_002889318.1 or HK60_RS00995

41. CDP-Diacylglycerol pyrophostatase (n-C12:0), EC 3.6.1.26
   CDP-1,2-didodecanoylglycerol + H2O → CMP + 2 H+ + 1,2-didodecanoyl-sn-glycerol 3-phosphate  (cytoplasm)
   Genes: HK60_RS24035

42. Phosphatidylglycerol synthase (n-C12:0), EC 2.7.8.5
   CDP-1,2-didodecanoylglycerol + Glycerol 3-phosphate → CMP + H+ + Phosphatidylglycerophosphate (didodecanoyl, n-C12:0)  (cytoplasm)
   Genes: HK60_RS21930 or WP_004141115.1

43. phosphatidylglycerol phosphate phosphatase (n-C14:0), EC 3.1.3.27
   H2O + Phosphatidylglycerophosphate (didodecanoyl, n-C12:0) → Phosphatidylglycerol (didodecanoyl, n-C12:0) + phosphate  (cytoplasm)
   Genes: HK60_RS16325 or WP_004178738.1 or HK60_RS03705 or WP_002901779.1

44. Phosphatidylserine syntase (n-C12:0), EC 2.7.8.8
   CDP-1,2-didodecanoylglycerol + L-serine → CMP + H+ + phosphatidylserine (didodecanoyl, n-C12:0)  (cytoplasm)
   Genes: HK60_RS13780

45. Phosphatidylserine decarboxylase (n-C12:0), EC 4.1.1.65
   H+ + phosphatidylserine (didodecanoyl, n-C12:0) → CO2 + phosphatidylethanolamine (didodecanoyl, n-C12:0)  (cytoplasm)
   Genes: HK60_RS07935

46. Lysophospholipase L1 (2-acylglycerophosphotidate, n-C12:0), EC 3.1.1.5
   1-acyl-sn-glycerol 3-phosphate(2-) + H2O → laurate + Glycerol 3-phosphate + H+  (cytoplasm)
   Genes: HK60_RS04320 or WP_002883412.1

47. glycerol-3-phosphate acyltransferase (C14:0), EC 2.3.1.15
   Glycerol 3-phosphate + Myristoyl-ACP (n-C14:0ACP) → 1-tetradecanoyl-sn-glycerol 3-phosphate + acyl carrier protein  (cytoplasm)
   Genes: HK60_RS06860 or WP_004144530.1 or (HK60_RS12705 and HK60_RS0127555)

48. 1-tetradecanoyl-sn-glycerol 3-phosphate O-acyltransferase (n-C14:0), EC 2.3.1.51
   1-tetradecanoyl-sn-glycerol 3-phosphate + Myristoyl-ACP (n-C14:0ACP) → acyl carrier protein + 1,2-ditetradecanoyl-sn-glycerol 3-phosphate  (cytoplasm)
   Genes: HK60_RS12850 or WP_002916826.1

49. Lysophospholipase L1 (2-acylglycerophosphotidate, n-C14:0), EC 3.1.1.5
   1-tetradecanoyl-sn-glycerol 3-phosphate + H2O → Glycerol 3-phosphate + H+ + tetradecanoate (n-C14:0)  (cytoplasm)
   Genes: WP_002883412.1 or HK60_RS04320

50. glycerol-3-phosphate acyltransferase (C14:1), EC 2.3.1.15
   Glycerol 3-phosphate + cis-tetradec-7-enoyl-[acyl-carrier protein] (n-C14:1) → 1-tetradec-7-enoyl-sn-glycerol 3-phosphate + acyl carrier protein  (cytoplasm)
   Genes: WP_004144530.1 or HK60_RS06860 or (HK60_RS12705 and HK60_RS0127555)

51. 1-tetradec-7-enoyl-sn-glycerol 3-phosphate O-acyltransferase (n-C14:1), EC 2.3.1.51
   1-tetradec-7-enoyl-sn-glycerol 3-phosphate + cis-tetradec-7-enoyl-[acyl-carrier protein] (n-C14:1) → acyl carrier protein + 1,2-ditetradec-7-enoyl-sn-glycerol 3-phosphate  (cytoplasm)
   Genes: HK60_RS12850 or WP_002916826.1

52. CDP-diacylglycerol synthetase (n-C14:1), EC 2.7.7.41
   CTP + H+ + 1,2-ditetradec-7-enoyl-sn-glycerol 3-phosphate → CDP-1,2-ditetradec-7-enoylglycerol + Diphosphate  (cytoplasm)
   Genes: WP_002889318.1 or HK60_RS00995

53. CDP-Diacylglycerol pyrophostatase (n-C14:1), EC 3.6.1.26
   CDP-1,2-ditetradec-7-enoylglycerol + H2O → CMP + 2 H+ + 1,2-ditetradec-7-enoyl-sn-glycerol 3-phosphate  (cytoplasm)
   Genes: HK60_RS24035

54. Phosphatidylglycerol synthase (n-C14:1), EC 2.7.8.5
   CDP-1,2-ditetradec-7-enoylglycerol + Glycerol 3-phosphate → CMP + H+ + Phosphatidylglycerophosphate (ditetradec-7-enoyl, n-C14:1)  (cytoplasm)
   Genes: HK60_RS21930 or WP_004141115.1

55. phosphatidylglycerol phosphate phosphatase (n-C14:1), EC 3.1.3.27
   H2O + Phosphatidylglycerophosphate (ditetradec-7-enoyl, n-C14:1) → Phosphatidylglycerol (ditetradec-7-enoyl, n-C14:1) + phosphate  (cytoplasm)
   Genes: HK60_RS16325 or WP_004178738.1 or HK60_RS03705 or WP_002901779.1

56. Phosphatidylserine syntase (n-C14:1), EC 2.7.8.8
   CDP-1,2-ditetradec-7-enoylglycerol + L-serine → CMP + H+ + phosphatidylserine (ditetradec-7-enoyl, n-C14:1)  (cytoplasm)
   Genes: HK60_RS13780

57. Phosphatidylserine decarboxylase (n-C14:1), EC 4.1.1.65
   H+ + phosphatidylserine (ditetradec-7-enoyl, n-C14:1) → CO2 + phosphatidylethanolamine (ditetradec-7-enoyl, n-C14:1)  (cytoplasm)
   Genes: HK60_RS07935

58. Lysophospholipase L1 (2-acylglycerophosphotidate, n-C14:1), EC 3.1.1.5
   1-tetradec-7-enoyl-sn-glycerol 3-phosphate + H2O → Glycerol 3-phosphate + H+ + tetradecenoate (n-C14:1)  (cytoplasm)
   Genes: HK60_RS04320 or WP_002883412.1

59. glycerol-3-phosphate acyltransferase (C16:0), EC 2.3.1.15
   Glycerol 3-phosphate + Palmitoyl-ACP (n-C16:0ACP) → 1-hexadecanoyl-sn-glycerol 3-phosphate + acyl carrier protein  (cytoplasm)
   Genes: HK60_RS06860 or WP_004144530.1 or (HK60_RS12705 and HK60_RS0127555)

60. palmitoyl-1-acylglycerol-3-phosphate O-acyltransferase, EC 2.3.1.51
   1-hexadecanoyl-sn-glycerol 3-phosphate + Palmitoyl-CoA (n-C16:0CoA) → CoA + 1,2-dihexadecanoyl-sn-glycerol 3-phosphate  (cytoplasm)
   Genes: HK60_RS12850 or WP_002916826.1

61. CDP-diacylglycerol synthetase (n-C16:0), EC 2.7.7.41
   CTP + H+ + 1,2-dihexadecanoyl-sn-glycerol 3-phosphate → CDP-1,2-dihexadecanoylglycerol + Diphosphate  (cytoplasm)
   Genes: WP_002889318.1 or HK60_RS00995

62. CDP-Diacylglycerol pyrophostatase (n-C16:0), EC 3.6.1.26
   CDP-1,2-dihexadecanoylglycerol + H2O → CMP + 2 H+ + 1,2-dihexadecanoyl-sn-glycerol 3-phosphate  (cytoplasm)
   Genes: HK60_RS24035

63. Phosphatidylglycerol synthase (n-C16:0), EC 2.7.8.5
   CDP-1,2-dihexadecanoylglycerol + Glycerol 3-phosphate → CMP + H+ + Phosphatidylglycerophosphate (dihexadecanoyl, n-C16:0)  (cytoplasm)
   Genes: HK60_RS21930 or WP_004141115.1

64. phosphatidylglycerol phosphate phosphatase (n-C16:0), EC 3.1.3.27
   H2O + Phosphatidylglycerophosphate (dihexadecanoyl, n-C16:0) → Phosphatidylglycerol (dihexadecanoyl, n-C16:0) + phosphate  (cytoplasm)
   Genes: WP_004178738.1 or HK60_RS16325 or HK60_RS03705 or WP_002901779.1

65. Phosphatidylserine syntase (n-C16:0), EC 2.7.8.8
   CDP-1,2-dihexadecanoylglycerol + L-serine → CMP + H+ + phosphatidylserine (dihexadecanoyl, n-C16:0)  (cytoplasm)
   Genes: HK60_RS13780

66. Phosphatidylserine decarboxylase (n-C16:0), EC 4.1.1.65
   H+ + phosphatidylserine (dihexadecanoyl, n-C16:0) → CO2 + phosphatidylethanolamine (dihexadecanoyl, n-C16:0)  (cytoplasm)
   Genes: HK60_RS07935

67. 1-hexadecanoyl-sn-glycerol 3-phosphate O-acyltransferase (n-C16:0), EC 2.3.1.51
   1-hexadecanoyl-sn-glycerol 3-phosphate + Palmitoyl-ACP (n-C16:0ACP) → acyl carrier protein + 1,2-dihexadecanoyl-sn-glycerol 3-phosphate  (cytoplasm)
   Genes: WP_002916826.1 or HK60_RS12850

68. Lysophospholipase L1 (2-acylglycerophosphotidate, n-C16:0), EC 3.1.1.5
   1-hexadecanoyl-sn-glycerol 3-phosphate + H2O → Glycerol 3-phosphate + H+ + Hexadecanoate (n-C16:0)  (cytoplasm)
   Genes: HK60_RS04320 or WP_002883412.1

69. glycerol-3-phosphate acyltransferase (C16:1), EC 2.3.1.15
   Glycerol 3-phosphate + cis-hexadec-9-enoyl-[acyl-carrier protein] (n-C16:1) → 1-hexadec-9-enoyl-sn-glycerol 3-phosphate + acyl carrier protein  (cytoplasm)
   Genes: WP_004144530.1 or HK60_RS06860 or (HK60_RS0127555 and HK60_RS12705)

70. 1-hexadec-7-enoyl-sn-glycerol 3-phosphate O-acyltransferase (n-C16:1), EC 2.3.1.51
   1-hexadec-9-enoyl-sn-glycerol 3-phosphate + cis-hexadec-9-enoyl-[acyl-carrier protein] (n-C16:1) → acyl carrier protein + 1,2-dihexadec-9-enoyl-sn-glycerol 3-phosphate  (cytoplasm)
   Genes: HK60_RS12850 or WP_002916826.1

71. CDP-diacylglycerol synthetase (n-C16:1), EC 2.7.7.41
   CTP + H+ + 1,2-dihexadec-9-enoyl-sn-glycerol 3-phosphate → CDP-1,2-dihexadec-9-enoylglycerol + Diphosphate  (cytoplasm)
   Genes: WP_002889318.1 or HK60_RS00995

72. CDP-Diacylglycerol pyrophostatase (n-C16:1), EC 3.6.1.26
   CDP-1,2-dihexadec-9-enoylglycerol + H2O → CMP + 2 H+ + 1,2-dihexadec-9-enoyl-sn-glycerol 3-phosphate  (cytoplasm)
   Genes: HK60_RS24035

73. Phosphatidylglycerol synthase (n-C16:1), EC 2.7.8.5
   CDP-1,2-dihexadec-9-enoylglycerol + Glycerol 3-phosphate → CMP + H+ + Phosphatidylglycerophosphate (dihexadec-9-enoyl, n-C16:1)  (cytoplasm)
   Genes: HK60_RS21930 or WP_004141115.1

74. phosphatidylglycerol phosphate phosphatase (n-C16:1), EC 3.1.3.27
   H2O + Phosphatidylglycerophosphate (dihexadec-9-enoyl, n-C16:1) → Phosphatidylglycerol (dihexadec-9-enoyl, n-C16:1) + phosphate  (cytoplasm)
   Genes: WP_004178738.1 or HK60_RS16325 or WP_002901779.1 or HK60_RS03705

75. Phosphatidylserine syntase (n-C16:1), EC 2.7.8.8
   CDP-1,2-dihexadec-9-enoylglycerol + L-serine → CMP + H+ + phosphatidylserine (dihexadec-9-enoyl, n-C16:1)  (cytoplasm)
   Genes: HK60_RS13780

76. Phosphatidylserine decarboxylase (n-C16:1), EC 4.1.1.65
   H+ + phosphatidylserine (dihexadec-9-enoyl, n-C16:1) → CO2 + phosphatidylethanolamine (dihexadec-9enoyl, n-C16:1)  (cytoplasm)
   Genes: HK60_RS07935

77. Lysophospholipase L1 (2-acylglycerophosphotidate, n-C16:1), EC 3.1.1.5
   1-hexadec-9-enoyl-sn-glycerol 3-phosphate + H2O → Glycerol 3-phosphate + H+ + Hexadecenoate (n-C16:1)  (cytoplasm)
   Genes: HK60_RS04320 or WP_002883412.1

78. glycerol-3-phosphate acyltransferase (C18:0), EC 2.3.1.15
   Glycerol 3-phosphate + Octadecanoyl-ACP (n-C18:0ACP) → 1-octadecanoyl-sn-glycerol 3-phosphate + acyl carrier protein  (cytoplasm)
   Genes: HK60_RS06860 or WP_004144530.1 or (HK60_RS12705 and HK60_RS0127555)

79. stearoyl-1-acylglycerol-3-phosphate O-acyltransferase, EC 2.3.1.51
   1-octadecanoyl-sn-glycerol 3-phosphate + Stearoyl-CoA (n-C18:0CoA) → CoA + 1,2-dioctadecanoyl-sn-glycerol 3-phosphate  (cytoplasm)
   Genes: HK60_RS12850 or WP_002916826.1

80. CDP-diacylglycerol synthetase (n-C18:0), EC 2.7.7.41
   CTP + H+ + 1,2-dioctadecanoyl-sn-glycerol 3-phosphate → CDP-1,2-dioctadecanoylglycerol + Diphosphate  (cytoplasm)
   Genes: HK60_RS00995 or WP_002889318.1

81. CDP-Diacylglycerol pyrophostatase (n-C18:0), EC 3.6.1.26
   CDP-1,2-dioctadecanoylglycerol + H2O → CMP + 2 H+ + 1,2-dioctadecanoyl-sn-glycerol 3-phosphate  (cytoplasm)
   Genes: HK60_RS24035

82. Phosphatidylglycerol synthase (n-C18:0), EC 2.7.8.5
   CDP-1,2-dioctadecanoylglycerol + Glycerol 3-phosphate → CMP + H+ + Phosphatidylglycerophosphate (dioctadecanoyl, n-C18:0)  (cytoplasm)
   Genes: WP_004141115.1 or HK60_RS21930

83. phosphatidylglycerol phosphate phosphatase (n-C18:0), EC 3.1.3.27
   H2O + Phosphatidylglycerophosphate (dioctadecanoyl, n-C18:0) → Phosphatidylglycerol (dioctadecanoyl, n-C18:0) + phosphate  (cytoplasm)
   Genes: HK60_RS16325 or WP_004178738.1 or WP_002901779.1 or HK60_RS03705

84. Phosphatidylserine syntase (n-C18:0), EC 2.7.8.8
   CDP-1,2-dioctadecanoylglycerol + L-serine → CMP + H+ + phosphatidylserine (dioctadecanoyl, n-C18:0)  (cytoplasm)
   Genes: HK60_RS13780

85. Phosphatidylserine decarboxylase (n-C18:0), EC 4.1.1.65
   H+ + phosphatidylserine (dioctadecanoyl, n-C18:0) → CO2 + phosphatidylethanolamine (dioctadecanoyl, n-C18:0)  (cytoplasm)
   Genes: HK60_RS07935

86. 1-octadecanoyl-sn-glycerol 3-phosphate O-acyltransferase (n-C18:0), EC 2.3.1.51
   1-octadecanoyl-sn-glycerol 3-phosphate + Octadecanoyl-ACP (n-C18:0ACP) → acyl carrier protein + 1,2-dioctadecanoyl-sn-glycerol 3-phosphate  (cytoplasm)
   Genes: HK60_RS12850 or WP_002916826.1

87. Lysophospholipase L1 (2-acylglycerophosphotidate, n-C18:0), EC 3.1.1.5
   1-octadecanoyl-sn-glycerol 3-phosphate + H2O → Glycerol 3-phosphate + H+ + octadecanoate (n-C18:0)  (cytoplasm)
   Genes: HK60_RS04320 or WP_002883412.1

88. glycerol-3-phosphate acyltransferase (C18:1), EC 2.3.1.15
   Glycerol 3-phosphate + cis-octadec-11-enoyl-[acyl-carrier protein] (n-C18:1) → 1-octadec-11-enoyl-sn-glycerol 3-phosphate + acyl carrier protein  (cytoplasm)
   Genes: WP_004144530.1 or HK60_RS06860 or (HK60_RS0127555 and HK60_RS12705)

89. 1-octadec-7-enoyl-sn-glycerol 3-phosphate O-acyltransferase (n-C18:1), EC 2.3.1.51
   1-octadec-11-enoyl-sn-glycerol 3-phosphate + cis-octadec-11-enoyl-[acyl-carrier protein] (n-C18:1) → acyl carrier protein + 1,2-dioctadec-11-enoyl-sn-glycerol 3-phosphate  (cytoplasm)
   Genes: WP_002916826.1 or HK60_RS12850

90. CDP-diacylglycerol synthetase (n-C18:1), EC 2.7.7.41
   CTP + H+ + 1,2-dioctadec-11-enoyl-sn-glycerol 3-phosphate → CDP-1,2-dioctadec-11-enoylglycerol + Diphosphate  (cytoplasm)
   Genes: WP_002889318.1 or HK60_RS00995

91. CDP-Diacylglycerol pyrophostatase (n-C18:1), EC 3.6.1.26
   CDP-1,2-dioctadec-11-enoylglycerol + H2O → CMP + 2 H+ + 1,2-dioctadec-11-enoyl-sn-glycerol 3-phosphate  (cytoplasm)
   Genes: HK60_RS24035

92. Phosphatidylglycerol synthase (n-C18:1), EC 2.7.8.5
   CDP-1,2-dioctadec-11-enoylglycerol + Glycerol 3-phosphate → CMP + H+ + Phosphatidylglycerophosphate (dioctadec-11-enoyl, n-C18:1)  (cytoplasm)
   Genes: WP_004141115.1 or HK60_RS21930

93. phosphatidylglycerol phosphate phosphatase (n-C18:1), EC 3.1.3.27
   H2O + Phosphatidylglycerophosphate (dioctadec-11-enoyl, n-C18:1) → Phosphatidylglycerol (dioctadec-11-enoyl, n-C18:1) + phosphate  (cytoplasm)
   Genes: WP_004178738.1 or HK60_RS16325 or HK60_RS03705 or WP_002901779.1

94. Phosphatidylserine syntase (n-C18:1), EC 2.7.8.8
   CDP-1,2-dioctadec-11-enoylglycerol + L-serine → CMP + H+ + phosphatidylserine (dioctadec-11-enoyl, n-C18:1)  (cytoplasm)
   Genes: HK60_RS13780

95. Phosphatidylserine decarboxylase (n-C18:1), EC 4.1.1.65
   H+ + phosphatidylserine (dioctadec-11-enoyl, n-C18:1) → CO2 + phosphatidylethanolamine (dioctadec-11-enoyl, n-C18:1)  (cytoplasm)
   Genes: HK60_RS07935

96. Lysophospholipase L1 (2-acylglycerophosphotidate, n-C18:1), EC 3.1.1.5
   1-octadec-11-enoyl-sn-glycerol 3-phosphate + H2O → Glycerol 3-phosphate + H+ + octadecenoate (n-C18:1)  (cytoplasm)
   Genes: HK60_RS04320 or WP_002883412.1

97. anteisopentadecanoyl-glycerol-3-phosphate O-acyltransferase, EC 2.3.1.15
   fa4coa,Anteiso-C15:0 CoA Anteisopentadecanoyl-CoA + Glycerol 3-phosphate + H+ → 1-anteisopentadecanoyl-sn-glycerol 3-phosphate (12-methyl-tetradecanoyl, anteiso-C15) + CoA  (cytoplasm)
   Genes: HK60_RS06860 or WP_004144530.1 or (HK60_RS12705 and HK60_RS0127555)

98. anteisopentadecanoyl-1-acylglycerol-3-phosphate O-acyltransferase, EC 2.3.1.51
   1-anteisopentadecanoyl-sn-glycerol 3-phosphate (12-methyl-tetradecanoyl, anteiso-C15) + fa4coa,Anteiso-C15:0 CoA Anteisopentadecanoyl-CoA → CoA + H+ + 1,2-dianteisopentadecanoyl-sn-glycerol 3-phosphate (12-methyl-tetradecanoyl, anteiso-C15)  (cytoplasm)
   Genes: WP_002916826.1 or HK60_RS12850

99. anteisopentadecanoyl-phosphatidate cytidylyltransferase, EC 2.7.7.41
   CTP + H+ + 1,2-dianteisopentadecanoyl-sn-glycerol 3-phosphate (12-methyl-tetradecanoyl, anteiso-C15) → CDP-1,2-dianteisopentadecanoylglycerol (12-methyl-tetradecanoyl, anteiso-C15) + Diphosphate  (cytoplasm)
   Genes: WP_002889318.1 or HK60_RS00995

100. anteisopentadecanoyl-CDPdiacylglycerolsn-glycerol-3-phosphate 3-phosphatidyltransferase, EC 2.7.8.5
   CDP-1,2-dianteisopentadecanoylglycerol (12-methyl-tetradecanoyl, anteiso-C15) + Glycerol 3-phosphate → CMP + H+ + Phosphatidylglycerophosphate (12-methyl-tetradecanoyl, anteiso-C15)  (cytoplasm)
   Genes: HK60_RS21930 or WP_004141115.1

101. anteisopentadecanoyl-Phosphatidylglycerophosphate phosphohydrolase, EC 3.1.3.27
   H2O + Phosphatidylglycerophosphate (12-methyl-tetradecanoyl, anteiso-C15) → Phosphatidylglycerol (12-methyl-tetradecanoyl, anteiso-C15) + phosphate  (cytoplasm)
   Genes: HK60_RS16325 or WP_004178738.1 or WP_002901779.1 or HK60_RS03705

102. anteisopentadecanoyl-CDPdiacylglycerol-serine O-phosphatidyltransferase, EC 2.7.8.8
   CDP-1,2-dianteisopentadecanoylglycerol (12-methyl-tetradecanoyl, anteiso-C15) + L-serine → CMP + H+ + Phosphatidylserine (12-methyl-tetradecanoyl, anteiso-C15)  (cytoplasm)
   Genes: HK60_RS13780

103. anteisopentadecanoyl-phosphatidylserine decarboxylase, EC 4.1.1.65
   H+ + Phosphatidylserine (12-methyl-tetradecanoyl, anteiso-C15) → CO2 + Phosphatidylethanolamine (12-methyl-tetradecanoyl, anteiso-C15)  (cytoplasm)
   Genes: HK60_RS07935

104. anteisoheptadecanoyl-glycerol-3-phosphate O-acyltransferase, EC 2.3.1.15
   fa12coa,Anteiso-C17:0 CoA Anteisoheptadecanoyl-CoA + Glycerol 3-phosphate → 1-anteisoheptadecanoyl-sn-glycerol 3-phosphate (14-methyl-hexadecanoyl, anteiso-C17) + CoA  (cytoplasm)
   Genes: WP_004144530.1 or HK60_RS06860 or (HK60_RS0127555 and HK60_RS12705)

105. anteisoheptadecanoyl-1-acylglycerol-3-phosphate O-acyltransferase, EC 2.3.1.51
   1-anteisoheptadecanoyl-sn-glycerol 3-phosphate (14-methyl-hexadecanoyl, anteiso-C17) + fa12coa,Anteiso-C17:0 CoA Anteisoheptadecanoyl-CoA → CoA + 1,2-dianteisoheptadecanoyl-sn-glycerol 3-phosphate (14-methyl-hexadecanoyl, anteiso-C17)  (cytoplasm)
   Genes: WP_002916826.1 or HK60_RS12850

106. anteisoheptadecanoyl-phosphatidate cytidylyltransferase, EC 2.7.7.41
   CTP + H+ + 1,2-dianteisoheptadecanoyl-sn-glycerol 3-phosphate (14-methyl-hexadecanoyl, anteiso-C17) → CDP-1,2-dianteisoheptadecanoylglycerol (14-methyl-hexadecanoyl, anteiso-C17) + Diphosphate  (cytoplasm)
   Genes: HK60_RS00995 or WP_002889318.1

107. anteisoheptadecanoyl-CDPdiacylglycerolsn-glycerol-3-phosphate 3-phosphatidyltransferase, EC 2.7.8.5
   CDP-1,2-dianteisoheptadecanoylglycerol (14-methyl-hexadecanoyl, anteiso-C17) + Glycerol 3-phosphate → CMP + H+ + Phosphatidylglycerophosphate (14-methyl-hexadecanoyl, anteiso-C17)  (cytoplasm)
   Genes: HK60_RS21930 or WP_004141115.1

108. anteisoheptadecanoyl-Phosphatidylglycerophosphate phosphohydrolase, EC 3.1.3.27
   H2O + Phosphatidylglycerophosphate (14-methyl-hexadecanoyl, anteiso-C17) → Phosphatidylglycerol (14-methyl-hexadecanoyl, anteiso-C17) + phosphate  (cytoplasm)
   Genes: WP_004178738.1 or HK60_RS16325 or WP_002901779.1 or HK60_RS03705

109. anteisoheptadecanoyl-CDPdiacylglycerol-serine O-phosphatidyltransferase, EC 2.7.8.8
   CDP-1,2-dianteisoheptadecanoylglycerol (14-methyl-hexadecanoyl, anteiso-C17) + L-serine → CMP + H+ + Phosphatidylserine (14-methyl-hexadecanoyl, anteiso-C17)  (cytoplasm)
   Genes: HK60_RS13780

Subsystem: Glycerophospholipid metabolism